One subsystem of Path2Models BMID000000142828, a genome-scale metabolic model of Propionibacterium acnes 266: 1 reaction and 1 gene.
The model assigns no subsystems; reactions are grouped by the KEGG pathway of their KEGG reaction, so a group may be only a fragment of its pathway. Arrows are two-way because the pipeline did not curate directions.

- Dimethylallyl diphosphate + polynucleotide <=> diphosphate(3-) + tRNA containing 6-isopentenyladenosine in the intracellular. delta2-isopentenyl-diphosphate:tRNA isopentenyltransferase (EC 2.5.1.75, 2.5.1.8), encoded by PAZ_c10610.

Subsystem: Zeatin biosynthesis